One subsystem of Model Exported from COBRA Toolbox (Bhagyasri20/Bhagya-sri_projects), a genome-scale metabolic model of Homo sapiens: 8 reactions and 25 genes.

1. Leukotriene-C4 Synthase, EC 4.4.1.20
   Leukotriene A4 + Reduced Glutathione -> Leukotriene C4  (cytoplasm)
   Genes: LTC4S
   Evidence: PMID 8052639, 7937884

2. Gamma-Glutamyltransferase, EC 2.3.2.2
   H+ + Leukotriene C4 -> Leukotriene D4 + 5-L-Gamma-Glutamyl Amino Acid  (extracellular)
   Genes: GGT5 or GGT1 or GGT7 or GGT6 or GGT3P
   Evidence: PMID 6122208

3. Membrane Dipeptidase, EC 3.4.13.19
   H2O + Leukotriene D4 -> Glycine + Leukotriene E4  (extracellular)
   Genes: DPEP1 or DPEP3 or DPEP2
   Evidence: PMID 3563417, 6293969

4. Carbonyl Reductase (NADPH), EC 1.1.1.184
   NADP+ + Leukotriene B4 -> H+ + NADPH + 12-Oxo-Leukotriene B4  (mitochondrion)
   Genes: DHRS4 or CBR1 or CBR3
   Evidence: PMID 7929234, 1326548

5. Leukotriene-B4 20-Monooxygenase, EC 1.14.13.30
   Oxygen + H+ + NADPH + Leukotriene B4 -> H2O + NADP+ + W-Hydroxyl Leukotriene B4  (cytoplasm)
   Genes: CYP4F11 or CYP4F22 or CYP4F2 or CYP4F8 or CYP4F3

6. Alcohol Dehydrogenase, EC 1.1.1.1
   NAD+ + W-Hydroxyl Leukotriene B4 <-> H+ + NADH + 20-Oxo-Leukotriene B4  (cytoplasm)
   Genes: ADHFE1 or ADH6 or ADH1A or ADH7 or ADH1B or ADH5 or ADH4 or ADH1C
   Evidence: PMID 9862787, 11368003, 9799565

7. Leukotriene-B4 20-Monooxygenase, EC 1.14.13.30
   Oxygen + H+ + NADPH + Leukotriene B4 -> H2O + NADP+ + W-Hydroxyl Leukotriene B4  (mitochondrion)
   Genes: CYP4F11 or CYP4F22 or CYP4F2 or CYP4F8 or CYP4F3

8. Carbonyl Reductase (NADPH), EC 1.1.1.184
   NADP+ + 10,11-Dihydro-12-Epi-Leukotriene B4 <-> H+ + NADPH + 10,11-Dihydro-12-Oxo-Ltb4  (cytoplasm)
   Genes: DHRS4 or CBR1 or CBR3

Genes: LTC4S, GGT5, GGT1, GGT7, GGT6, GGT3P, DPEP1, DPEP3, DPEP2, DHRS4, CBR1, CBR3, CYP4F11, CYP4F22, CYP4F2, CYP4F8, CYP4F3, ADHFE1, ADH6, ADH1A, ADH7, ADH1B, ADH5, ADH4, ADH1C

Subsystem: Leukotriene metabolism